Phospholipid Biosynthesis CL(16:0/17:0cycw7/17:0cycw7/19:0cycw7) (SMP0121676, PW122984)

Organism: Pseudomonas aeruginosa
Category: Metabolite Pathway / Metabolic
Propagated by homology from SMP0001365

Description:
Phospholipids are membrane components in P. aeruginosa. All phospholipids contain sn-glycerol-3-phosphate esterified with fatty acids at the sn-1 and sn-2 positions. The reaction starts from a glycerone phosphate (dihydroxyacetone phosphate) produced in glycolysis. The glycerone phosphate is transformed into an sn-glycerol 3-phosphate (glycerol 3 phosphate) by NADPH-driven glycerol-3-phosphate dehydrogenase. sn-Glycerol 3-phosphate is transformed to a 1-acyl-sn-glycerol 3-phosphate (lysophosphatidic acid). This can be achieved by an sn-glycerol-3-phosphate acyltransferase that interacts either with a long-chain acyl-CoA or with an acyl-[acp]. The 1-acyl-sn-glycerol 3-phosphate is transformed into a 1,2-diacyl-sn-glycerol 3-phosphate (phosphatidic acid) through a 1-acylglycerol-3-phosphate O-acyltransferase. This compound is then converted into a CPD-diacylglycerol through a CTP phosphatidate cytididyltransferase. CPD-diacylglycerol can be transformed either into an L-1-phosphatidylserine or an L-1-phosphatidylglycerol-phosphate through a phosphatidylserine synthase or a phosphatidylglycerophosphate synthase, respectively. The L-1-phosphatidylserine transforms into L-1-phosphatidylethanolamine through a phosphatidylserine decarboxylase. On the other hand, L-1-phosphatidylglycerol-phosphate gets transformed into an L-1-phosphatidyl-glycerol through a phosphatidylglycerophosphatase. These 2 products combine to produce a cardiolipin and an ethanolamine. The L-1 phosphatidyl-glycerol can also interact with cardiolipin synthase resulting in a glycerol and a cardiolipin.

Reactions and transport:
1. Dihydroxyacetone phosphate + Hydrogen Ion + NADPH => NADP + Glycerol 3-phosphate; enzyme: glycerol-3-phosphate dehydrogenase (aerobic); EC 1.1.1.94
2. CDP-DG(17:0cycw7/19:0cycw7) + Glycerol 3-phosphate => Cytidine monophosphate + PGP(17:0cycw7/19:0cycw7) + Hydrogen Ion; EC 2.7.8.5
3. Water + PGP(17:0cycw7/19:0cycw7) => PG(17:0cycw7/19:0cycw7) + Phosphate; enzyme: phosphatidylglycerophosphatase
4. PG(17:0cycw7/19:0cycw7) + PG(16:0/17:0cycw7) => Glycerol + CL(16:0/17:0cycw7/17:0cycw7/19:0cycw7); enzyme: cardiolipin synthase (clsA); EC 2.7.8.-
5. acyl-[acp] + Glycerol 3-phosphate => a holo-[acyl-carrier protein] + LPA(16:0/0:0); enzyme: Glycerol-3-phosphate acyltransferase (plsB); EC 2.3.1.15
6. LPA(16:0/0:0) + 9,10-Methylenehexadecanoyl-CoA => Coenzyme A + PA(16:0/17:0cycw7)
7. Cytidine triphosphate + Hydrogen Ion + PA(16:0/17:0cycw7) => Pyrophosphate + CDP-DG(16:0/17:0cycw7)
8. L-Serine + CDP-DG(16:0/17:0cycw7) => Cytidine monophosphate + PS(16:0/17:0cycw7) + Hydrogen Ion
9. PS(16:0/17:0cycw7) + Hydrogen Ion => PE(16:0/17:0cycw7) + Carbon dioxide; enzyme: Phosphatidylserine decarboxylase proenzyme (psd)
10. PG(17:0cycw7/19:0cycw7) + PE(16:0/17:0cycw7) => Ethanolamine + CL(16:0/17:0cycw7/17:0cycw7/19:0cycw7)
11. LPA(16:0/0:0) + acyl-[acp] => a holo-[acyl-carrier protein] + PA(16:0/17:0cycw7); EC 2.3.1.51
12. Palmityl-CoA + Glycerol 3-phosphate => Coenzyme A + LPA(16:0/0:0); enzyme: Glycerol-3-phosphate acyltransferase (plsB)

Linked pathways:
Glycolysis and Pyruvate Dehydrogenase (SMP0000807) via Dihydroxyacetone phosphate

Proteins:
Cardiolipin synthase A (clsA, B7V5T6); acyl-[acp]; Phosphatidylserine decarboxylase proenzyme (psd, A6VD70); Glycerol-3-phosphate acyltransferase (plsB, B7V2U0)

Metabolites:
9,10-Methylenehexadecanoyl-CoA; CDP-DG(16:0/17:0cycw7); CDP-DG(17:0cycw7/19:0cycw7); CL(16:0/17:0cycw7/17:0cycw7/19:0cycw7); Carbon dioxide; Coenzyme A; Cytidine monophosphate; Cytidine triphosphate; Dihydroxyacetone phosphate; Ethanolamine; Glycerol; Glycerol 3-phosphate; Hydrogen Ion; L-Serine; LPA(16:0/0:0); NADP; NADPH; PA(16:0/17:0cycw7); PE(16:0/17:0cycw7); PG(16:0/17:0cycw7); PG(17:0cycw7/19:0cycw7); PGP(17:0cycw7/19:0cycw7); PS(16:0/17:0cycw7); Palmityl-CoA; Phosphate; Pyrophosphate; Water; a holo-[acyl-carrier protein]

References:
PMID 17038190, PMID 28767643, PMID 8654980, PMID 10984043, PMID 19047519